AGORA 1.03 Lactobacillus mucosae LM1: Glycine, serine, alanine, and threonine metabolism
Organism: Lactobacillus mucosae LM1
9 reactions and 15 genes.

1. aspartate kinase, EC 2.7.2.4
   L-aspartate(1-) + ATP <=> 4-Phospho-L-aspartate + ADP  (cytosol)
   Genes: g.24465.CDS.1973

2. choline dehydrogenase, EC 1.1.1, 1.1.1.1
   Choline + NAD+ => betaine aldehyde + H+ + NADH  (cytosol)
   Genes: g.24465.CDS.1933 or g.24465.CDS.1876 or g.24465.CDS.163 or g.24465.CDS.1368 or g.24465.CDS.1807 or g.24465.CDS.666

3. glycine cleavage complex, EC 2.1.2.10
   S-Aminomethyldihydrolipoylprotein + 5,6,7,8-Tetrahydrofolate => Dihydrolipolprotein + 5,10-Methylenetetrahydrofolate + Ammonium  (cytosol)
   Genes: g.24465.CDS.567

4. glycerate dehydrogenase
   H+ + 3-hydroxypyruvate + NADH <=> D-glycerate + NAD+  (cytosol)
   Genes: g.24465.CDS.1119 or g.24465.CDS.1119 or g.24465.CDS.1119

5. Glycerate dehydrogenase (NADP)
   H+ + 3-hydroxypyruvate + NADPH <=> D-glycerate + NADP+  (cytosol)
   Genes: g.24465.CDS.1119 or g.24465.CDS.1119

6. 3-Phospho-D-glycerateNAD+ 2-oxidoreductase
   3-Phospho-D-glycerate + NAD+ <=> 3-phosphonatooxypyruvate(3-) + H+ + NADH  (cytosol)
   Genes: 1130798.3.peg.1053 or 1130798.3.peg.1440 or 1130798.3.peg.54 or 1130798.3.peg.710

7. Phosphoserine Transaminase, EC 2.6.1.52
   3-phosphonatooxypyruvate(3-) + L-glutamate(1-) => 2-Oxoglutarate + O-Phospho-L-serine  (cytosol)
   Genes: 1130798.3.peg.53

8. Phosphoserine Phosphatase (L-Serine), EC 3.1.3.3
   H2O + O-Phospho-L-serine => phosphate + L-serine  (cytosol)

9. Threonine Aldolase
   L-threonine <=> acetaldehyde + Glycine  (cytosol)
   Genes: 1130798.3.peg.1857